One subsystem of blankName (bsc-life/mteapy), a genome-scale metabolic model of Homo sapiens: 15 reactions and 10 genes.

- hydroxide + monodehydroascorbate -> dehydroascorbic acid + H2O in the cytosol. MAR06393, no gene assigned. PMID 11160563.
- ascorbate + lipoic acid <-> dehydroascorbic acid + dihydrolipoate in the cytosol. MAR06394 (EC 1.8.5.-), no gene assigned. PMID 11160563.
- dehydroascorbic acid + H+ + NADPH -> ascorbate + NADP+ in the cytosol. MAR06396, encoded by GLRX2 or GLRX.
- ascorbate + 2 H+ + 2 O2- -> dehydroascorbic acid + 2 H2O2 in the cytosol. MAR08619, no gene assigned.
- dehydroascorbic acid + 2 GSH -> ascorbate + GSSG in the cytosol. glutathione:dehydroascorbate oxidoreductase, no gene assigned.
- dehydroascorbic acid + H2O -> 2,3-diketo-L-gulonate in the cytosol. L-Dehydroascorbate lactonohydrolase, no gene assigned.
- 2,3-diketo-L-gulonate + H2O -> CO2 + L-lyxonate in the cytosol. MAR08622, no gene assigned.
- 2,3-diketo-L-gulonate + H2O -> CO2 + L-xylonate in the cytosol. MAR08623, no gene assigned.
- 2,3-diketo-L-gulonate + H2O2 -> 2 H+ + oxalate + threonate in the cytosol. MAR08624, no gene assigned.
- 2,3-diketo-L-gulonate + H2O -> H+ + L-erythrulose + oxalate in the cytosol. MAR08625, no gene assigned.
- H2O + lipoyllysine <-> lipoic acid + lysine in the cytosol. MAR06405 (EC 3.1.1.13), encoded by LIPA or CEL. PMID 2502979.
- D-glucurono-6,3-lactone + H2O <-> glucuronate + H+ in the endoplasmic reticulum. MAR08345, no gene assigned.
- H2O + L-gulono-1,4-lactone <-> H+ + L-gulonate in the endoplasmic reticulum. L-Gulono-1,4-lactone lactonohydrolase, encoded by RGN.
- D-glucurono-6,3-lactone + H+ + NADPH <-> L-gulono-1,4-lactone + NADP+ in the cytosol. MAR08348, no gene assigned.
- D-glucurono-6,3-lactone + 2 H2O + NAD+ -> D-glucarate + 3 H+ + NADH in the cytosol. D-Glucuronolactone:NAD+ oxidoreductase (EC 1.2.1.3), encoded by ALDH3A2 or ALDH2 or ALDH1B1 or ALDH9A1 or ALDH7A1.

Genes: GLRX2, GLRX, LIPA, CEL, RGN, ALDH3A2, ALDH2, ALDH1B1, ALDH9A1, ALDH7A1

Subsystem: Ascorbate and aldarate metabolism